Propanoate metabolism in an organism or community that the file does not name
Subsystem of SR_BR_Cellulose (itsamit/BovineGut), a genome-scale metabolic model of an organism or community that the file does not name. It holds 16 reactions and 15 genes.
The model file names no subsystems; reactions are grouped by the subsystem or pathway that their identifiers have in BiGG, VMH, KEGG or MetaCyc, so a group may be only a fragment of its pathway.

- D-methylmalonyl-CoA + Pyruvate <-> Propionyl-CoA + Oxaloacetate in the c0sr. (S)-2-Methyl-3-oxopropanoyl-CoA:pyruvate carboxyltransferase (EC 2.1.3.1), encoded by fig|6666666.1104745.peg.2840.
- Pyruvate + Malonyl-CoA <-> Acetyl-CoA + Oxaloacetate in the c0sr. Malonyl CoA pyruvate carboxytransferase (EC 2.1.3.1), encoded by fig|6666666.1104745.peg.2840.
- CoA + 2-Oxobutyrate <-> Formate + Propionyl-CoA in the c0sr. propanoyl CoA formate C propanoyltransferase (EC 2.3.1.-, 2.3.1.54), encoded by fig|6666666.1104745.peg.511.
- H+ + D-methylmalonyl-CoA -> CO2 + Propionyl-CoA in the c0sr. S methylmalonyl CoA carboxy lyase propanoyl CoA forming (EC 4.1.1.41, 4.1.1.94, 7.2.4.3), encoded by fig|6666666.1104745.peg.563.
- 3-Oxopropanoate + NADP + CoA <-> NADPH + H+ + Malonyl-CoA in the c0sr. 3 oxopropanoate NADP plus oxidoreductase CoA malonylating (EC 1.2.1.-, 1.2.1.18, 1.2.1.75), encoded by fig|6666666.1104745.peg.569.
- Glycerone-phosphate -> 2-Oxopropanal + Phosphate in the c0sr. glycerone phosphate phosphate lyase methylglyoxal forming (EC 4.2.3.3), encoded by fig|6666666.1104745.peg.948.
- 2-Hydroxybutyrate + NAD <-> NADH + H+ + 2-Oxobutyrate in the c0sr. 2-Hydroxybutyrate:NAD+ oxidoreductase (EC 1.1.1.27), encoded by fig|6666666.1104745.peg.2141 or fig|6666666.1104745.peg.2504.
- D-methylmalonyl-CoA + Pyruvate <-> Propionyl-CoA + Oxaloacetate in the c0br. (S)-2-Methyl-3-oxopropanoyl-CoA:pyruvate carboxyltransferase (EC 2.1.3.1), encoded by fig|6666666.1104739.peg.241.
- Pyruvate + Malonyl-CoA <-> Acetyl-CoA + Oxaloacetate in the c0br. Malonyl CoA pyruvate carboxytransferase (EC 2.1.3.1), encoded by fig|6666666.1104739.peg.241.
- CoA + 2-Oxobutyrate <-> Formate + Propionyl-CoA in the c0br. propanoyl CoA formate C propanoyltransferase (EC 2.3.1.-, 2.3.1.54), encoded by fig|6666666.1104739.peg.449.
- Phosphate + Propionyl-CoA <-> Propionyl phosphate + CoA in the c0br. propanoyl CoA phosphate propanoyltransferase (EC 2.3.1.-, 2.3.1.222, 2.3.1.8), encoded by fig|6666666.1104739.peg.158.
- Propionate + ATP <-> ADP + Propionyl phosphate in the c0br. ATP propanoate phosphotransferase (EC 2.7.2.1, 2.7.2.15), encoded by fig|6666666.1104739.peg.159.
- 3-Oxopropanoate + NADP + CoA <-> NADPH + H+ + Malonyl-CoA in the c0br. 3 oxopropanoate NADP plus oxidoreductase CoA malonylating (EC 1.2.1.-, 1.2.1.18, 1.2.1.75), encoded by fig|6666666.1104739.peg.1038.
- 1,2-Propanediol + NAD <-> L-Lactaldehyde + NADH + H+ in the c0br. Propane-1,2-diol:NAD+ oxidoreductase (EC 1.1.1.77), encoded by fig|6666666.1104739.peg.872 or fig|6666666.1104739.peg.872.
- Methylisocitrate <-> cis-2-Methylaconitate + H2O in the c0br. (2S,3R)-3-Hydroxybutane-1,2,3-tricarboxylate hydro-lyase (EC 4.2.1.99), encoded by fig|6666666.1104739.peg.520.
- 2-Hydroxybutyrate + NAD <-> NADH + H+ + 2-Oxobutyrate in the c0br. 2-Hydroxybutyrate:NAD+ oxidoreductase (EC 1.1.1.27), encoded by fig|6666666.1104739.peg.590.

Genes: fig|6666666.1104745.peg.2840, fig|6666666.1104745.peg.563, fig|6666666.1104745.peg.511, fig|6666666.1104745.peg.569, fig|6666666.1104745.peg.948, fig|6666666.1104745.peg.2141, fig|6666666.1104745.peg.2504, fig|6666666.1104739.peg.241, fig|6666666.1104739.peg.449, fig|6666666.1104739.peg.1038, fig|6666666.1104739.peg.158, fig|6666666.1104739.peg.872, fig|6666666.1104739.peg.159, fig|6666666.1104739.peg.520, fig|6666666.1104739.peg.590